One subsystem of AGORA2 Myroides odoratimimus CCUG 12700, a genome-scale metabolic model of Myroides odoratimimus CCUG 12700, version 2.01: 12 reactions and 9 genes.
Reactions are grouped by the subsystem they have in other AGORA2 strains.

1. Erythrose 4-phosphate dehydrogenase, EC 1.2.1.72
   D-Erythrose 4-phosphate + Water + Nicotinamide adenine dinucleotide <-> 4-Phospho-D-erythronate + 2 proton + Nicotinamide adenine dinucleotide - reduced  (cytoplasm)
   Genes: HMPREF9713_RS09130 or HMPREF9713_RS08285 or HMPREF9713_RS06965

2. pyridoxine 5-phosphate synthase, EC 2.6.99.2
   3-Amino-2-oxopropyl phosphate + 1-deoxy-D-xylulose 5-phosphate -> 2 Water + proton + Pyridoxine 5-phosphate + hydrogenphosphate  (cytoplasm)
   Genes: HMPREF9713_RS13440

3. Pyridoxine 5-Phosphate Oxidase, EC 1.4.3.5
   O2 + Pyridoxine 5-phosphate -> Hydrogen peroxide + Pyridoxal 5-phosphate  (cytoplasm)
   Genes: HMPREF9713_RS02485

4. pyridoxine 5-phosphate oxidase (anaerboic, EC 1.4.3.5
   Nicotinamide adenine dinucleotide + Pyridoxine 5-phosphate -> proton + Nicotinamide adenine dinucleotide - reduced + Pyridoxal 5-phosphate  (cytoplasm)

5. Pyridoxine biosynthesis glutamine amidotransferase, EC 2.4.2.-
   Glyceraldehyde 3-phosphate + L-glutamine + D-ribulose 5-phosphate(2-) -> L-glutamate + 3 Water + proton + hydrogenphosphate + Pyridoxal 5-phosphate  (cytoplasm)

6. O-Phospho-4-hydroxy-L-threonine:2-oxoglutarate aminotransferase, EC 2.6.1.52
   L-glutamate + 2-Oxo-3-hydroxy-4-phosphobutanoate <-> 2-Oxoglutarate + O-Phospho-4-hydroxy-L-threonine  (cytoplasm)
   Genes: HMPREF9713_RS08960

7. 4-Hydroxy-L-threonine synthase, EC 4.2.3.1
   Water + O-Phospho-4-hydroxy-L-threonine -> 4-Hydroxy-L-threonine + hydrogenphosphate  (cytoplasm)
   Genes: HMPREF9713_RS06490

8. NAD-dependent threonine 4-phosphate dehydrogenase, EC 1.1.1.262
   Nicotinamide adenine dinucleotide + O-Phospho-4-hydroxy-L-threonine <-> 2-Amino-3-oxo-4-phosphonooxybutyrate + proton + Nicotinamide adenine dinucleotide - reduced  (cytoplasm)
   Genes: HMPREF9713_RS11730

9. Pyridoxamine Kinase, EC 2.7.1.35
   ATP + Pyridoxamine -> ADP + proton + Pyridoxamine 5-phosphate  (cytoplasm)
   Genes: HMPREF9713_RS08115

10. Pyridoxamine 5-Phosphate Oxidase, EC 1.4.3.5
   Water + O2 + Pyridoxamine 5-phosphate -> Hydrogen peroxide + Ammonium + Pyridoxal 5-phosphate  (cytoplasm)
   Genes: HMPREF9713_RS02485

11. Pyridoxal Kinase, EC 2.7.1.35
   ATP + Pyridoxal -> ADP + proton + Pyridoxal 5-phosphate  (cytoplasm)
   Genes: HMPREF9713_RS08115

12. Pyridoxine Kinase, EC 2.7.1.35
   ATP + Pyridoxine -> ADP + proton + Pyridoxine 5-phosphate  (cytoplasm)
   Genes: HMPREF9713_RS08115

Subsystem: Vitamin B6 metabolism